A KEGG organism pathway
Organism: Mycoplasmopsis arginini (Prokaryotes > Bacteria > Mycoplasmatota > Mycoplasmopsis)
Derived from the reference map by orthology, which does not show that the pathway is active here.

Reactions:
- D-Mannose 6-phosphate <=> D-Mannose 1-phosphate (R01818, EC 5.4.2.8). Catalysed by phosphomannomutase: MARG145_0767.
- alpha-D-Glucose 6-phosphate <=> D-Fructose 6-phosphate (R13199, EC 5.3.1.9). Catalysed by glucose-6-phosphate isomerase: pgi (MARG145_0609).

This pathway is Biosynthesis of nucleotide sugars - Mycoplasmopsis arginini.
KEGG pathway marg01250
Class: Pathway map
